A KEGG organism pathway
Organism: Deinococcus taeanensis (Prokaryotes > Bacteria > Deinococcota > Deinococcus) (part 5 of 8)
Derived from the reference map by orthology, which does not show that the pathway is active here.

## Reaction sequence 65
Step 3: Succinate semialdehyde <=> Succinate. Succinate semialdehyde + NAD+ + H2O <=> Succinate + NADH + H+ (R00713, EC 1.2.1.16). Catalysed by succinate-semialdehyde dehydrogenase / glutarate-semialdehyde dehydrogenase: LAJ19_08025, LAJ19_15945. Alternatively: Succinate semialdehyde + NADP+ + H2O <=> Succinate + NADPH + H+ (R00714, EC 1.2.1.16, 1.2.1.79). Catalysed by succinate-semialdehyde dehydrogenase / glutarate-semialdehyde dehydrogenase: LAJ19_08025, LAJ19_15945.

## Reaction sequence 66 (genes listed for only part of it)
Step 1: Tetrahydrofolate <=> 5,10-Methylenetetrahydrofolate. Reaction R00945 (LAJ19_01085), as in step 6 of reaction sequence 53.
Step 2: 5,10-Methylenetetrahydrofolate <=> 5,10-Methenyltetrahydrofolate. 5,10-Methylenetetrahydrofolate + NADP+ <=> 5,10-Methenyltetrahydrofolate + NADPH (R01220, EC 1.5.1.5). Catalysed by methylenetetrahydrofolate dehydrogenase (NADP+) / methenyltetrahydrofolate cyclohydrolase: folD (LAJ19_05485), LAJ19_07880.
Step 3: 5,10-Methenyltetrahydrofolate <=> 10-Formyltetrahydrofolate. 5,10-Methenyltetrahydrofolate + H2O <=> 10-Formyltetrahydrofolate + H+ (R01655, EC 3.5.4.9). Catalysed by methylenetetrahydrofolate dehydrogenase (NADP+) / methenyltetrahydrofolate cyclohydrolase: folD, LAJ19_07880.
Step 4: 10-Formyltetrahydrofolate <=> Tetrahydrofolate. Reaction R00943. No gene is listed for this step.

## Reaction sequence 67 (genes listed for only part of it)
Step 1: L-Histidine <=> Urocanate. L-Histidine <=> Urocanate + Ammonia (R01168, EC 4.3.1.3). Catalysed by histidine ammonia-lyase: hutH (LAJ19_06820).
Step 2: Urocanate <=> 4-Imidazolone-5-propanoate. 4-Imidazolone-5-propanoate <=> Urocanate + H2O (R02914, EC 4.2.1.49). Catalysed by urocanate hydratase: hutU (LAJ19_06835).
Step 3: 4-Imidazolone-5-propanoate <=> N-Formimino-L-glutamate. 4-Imidazolone-5-propanoate + H2O <=> N-Formimino-L-glutamate (R02288, EC 3.5.2.7). Catalysed by imidazolonepropionase: hutI (LAJ19_06825).
Step 4: N-Formimino-L-glutamate <=> N-Formyl-L-glutamate. Reaction R02286. No gene is listed for this step.
Step 5: N-Formyl-L-glutamate <=> L-Glutamate. Reaction R00525. No gene is listed for this step.

## Reaction sequence 68 (genes listed for only part of it)
Step 1: Pyruvate <=> (R)-2-Methylmalate. Reaction R07399. No gene is listed for this step.
Step 2: (R)-2-Methylmalate <=> 2-Methylmaleate. (R)-2-Methylmalate <=> 2-Methylmaleate + H2O (R03896, EC 4.2.1.35). Catalysed by 3-isopropylmalate/(R)-2-methylmalate dehydratase large subunit: LAJ19_08270; 3-isopropylmalate/(R)-2-methylmalate dehydratase small subunit: LAJ19_08255.
Step 3: 2-Methylmaleate <=> D-erythro-3-Methylmalate. 2-Methylmaleate + H2O <=> D-erythro-3-Methylmalate (R03898, EC 4.2.1.35). Catalysed by 3-isopropylmalate/(R)-2-methylmalate dehydratase large subunit: LAJ19_08270; 3-isopropylmalate/(R)-2-methylmalate dehydratase small subunit: LAJ19_08255.
Step 4: D-erythro-3-Methylmalate <=> 2-Oxobutanoate. 2-Oxobutanoate + CO2 + NADH + H+ <=> D-erythro-3-Methylmalate + NAD+ (R00994, EC 1.1.1.85). Catalysed by 3-isopropylmalate dehydrogenase: leuB.

## Reaction sequence 69 (genes listed for only part of it)
Step 1: L-Methionine <=> S-Adenosyl-L-methionine. Orthophosphate + Diphosphate + S-Adenosyl-L-methionine <=> ATP + L-Methionine + H2O (R00177, EC 2.5.1.6). Catalysed by S-adenosylmethionine synthetase: metK (LAJ19_13645).
Step 2: S-Adenosyl-L-methionine <=> S-Adenosyl-L-homocysteine. Reaction R10404. No gene is listed for this step.
Step 3: S-Adenosyl-L-homocysteine <=> S-Ribosyl-L-homocysteine. S-Adenosyl-L-homocysteine + H2O <=> S-Ribosyl-L-homocysteine + Adenine (R00194, EC 3.2.2.9). Catalysed by adenosylhomocysteine nucleosidase: LAJ19_04030.
Step 4: S-Ribosyl-L-homocysteine <=> L-Homocysteine. S-Ribosyl-L-homocysteine <=> (S)-4,5-Dihydroxypentane-2,3-dione + L-Homocysteine (R01291, EC 4.4.1.21). Catalysed by S-ribosylhomocysteine lyase: LAJ19_13480.
Step 5: L-Homocysteine <=> L-Cystathionine. Reaction R10305. No gene is listed for this step.
Step 6: L-Cystathionine <=> L-Cysteine. Reaction R01001. No gene is listed for this step.

## Reaction sequence 70 (genes listed for only part of it)
Step 1: D-Glucose 1-phosphate <=> dTDP-glucose. dTTP + D-Glucose 1-phosphate <=> Diphosphate + dTDP-glucose (R02328, EC 2.7.7.24). Catalysed by glucose-1-phosphate thymidylyltransferase: LAJ19_00240, LAJ19_02240.
Step 2: dTDP-glucose <=> dTDP-4-oxo-6-deoxy-D-glucose. Reaction R06513. No gene is listed for this step.
Step 3: dTDP-4-oxo-6-deoxy-D-glucose <=> dTDP-4-dehydro-beta-L-rhamnose (R06514, EC 5.1.3.13). Catalysed by dTDP-4-dehydrorhamnose 3,5-epimerase: rfbC (LAJ19_14270).
Step 4: dTDP-4-dehydro-beta-L-rhamnose <=> dTDP-L-rhamnose. dTDP-L-rhamnose + NADP+ <=> dTDP-4-dehydro-beta-L-rhamnose + NADPH + H+ (R02777, EC 1.1.1.133). Catalysed by dTDP-4-dehydrorhamnose reductase: LAJ19_00365, LAJ19_17935.

## Reaction sequence 71 (genes listed for only part of it)
Step 1: 5-(2-Hydroxyethyl)-4-methylthiazole <=> 4-Methyl-5-(2-phosphooxyethyl)thiazole. Reaction R04448. No gene is listed for this step.
Step 2: New starting compound: 4-Amino-5-hydroxymethyl-2-methylpyrimidine <=> 4-Amino-2-methyl-5-(phosphooxymethyl)pyrimidine. ATP + 4-Amino-5-hydroxymethyl-2-methylpyrimidine <=> ADP + 4-Amino-2-methyl-5-(phosphooxymethyl)pyrimidine (R03471, EC 2.7.1.49). Catalysed by hydroxymethylpyrimidine/phosphomethylpyrimidine kinase: thiD.
Step 3: 4-Amino-2-methyl-5-(phosphooxymethyl)pyrimidine <=> 4-Amino-5-hydroxymethyl-2-methylpyrimidine diphosphate. Reaction R04509 (thiD), as in step 7 of reaction sequence 60.
Step 4: 4-Amino-5-hydroxymethyl-2-methylpyrimidine diphosphate + 4-Methyl-5-(2-phosphooxyethyl)thiazole <=> Thiamin monophosphate. 4-Amino-5-hydroxymethyl-2-methylpyrimidine diphosphate + 4-Methyl-5-(2-phosphooxyethyl)thiazole <=> Diphosphate + Thiamin monophosphate (R03223, EC 2.5.1.3). Catalysed by thiamine-phosphate pyrophosphorylase: thiE.

## Reaction sequence 72 (genes listed for only part of it)
Step 1: L-Arginine <=> Agmatine. L-Arginine <=> Agmatine + CO2 (R00566, EC 4.1.1.19). Catalysed by arginine decarboxylase: speA (LAJ19_12395).
Step 2: Agmatine <=> Putrescine. Agmatine + H2O <=> Putrescine + Urea (R01157, EC 3.5.3.11). Catalysed by agmatinase: LAJ19_06830.
Step 3: New starting compound: S-Adenosyl-L-methionine <=> S-Adenosylmethioninamine. Reaction R00178. No gene is listed for this step.
Step 4: S-Adenosylmethioninamine + Putrescine <=> Spermidine. Reaction R01920. No gene is listed for this step.

## Reaction sequence 73 (genes listed for only part of it)
Step 1: Propanoyl-CoA <=> (S)-Methylmalonyl-CoA. Reaction R01859. No gene is listed for this step.
Step 2: (S)-Methylmalonyl-CoA <=> (R)-Methylmalonyl-CoA. (R)-Methylmalonyl-CoA <=> (S)-Methylmalonyl-CoA (R02765, EC 5.1.99.1). Catalysed by methylmalonyl-CoA/ethylmalonyl-CoA epimerase: LAJ19_04685.
Step 3: (R)-Methylmalonyl-CoA <=> Succinyl-CoA (R00833, EC 5.4.99.2). Catalysed by methylmalonyl-CoA mutase: scpA (LAJ19_04200); methylmalonyl-CoA mutase, N-terminal domain: LAJ19_06645; methylmalonyl-CoA mutase, C-terminal domain: LAJ19_03310.

## Reaction sequence 74
Step 1: Nitrate <=> Nitrite. Nitrite + Acceptor + H2O <=> Nitrate + Reduced acceptor (R00798, EC 1.7.99.-). Catalysed by assimilatory nitrate reductase catalytic subunit: LAJ19_18690.
Step 2: Nitrite <=> Ammonia. Ammonia + 3 NAD+ + 2 H2O <=> Nitrite + 3 NADH + 3 H+ (R00787, EC 1.7.1.15). Catalysed by nitrite reductase (NADH) large subunit: nirB (LAJ19_18695); nitrite reductase (NADH) small subunit: nirD (LAJ19_18700).

## Reaction sequence 75 (genes listed for only part of it)
Step 1: Phosphatidate <=> CDP-diacylglycerol. CTP + Phosphatidate <=> Diphosphate + CDP-diacylglycerol (R01799, EC 2.7.7.41). Catalysed by phosphatidate cytidylyltransferase: LAJ19_07810.
Step 2: CDP-diacylglycerol <=> Phosphatidylserine. Reaction R01800. No gene is listed for this step.
Step 3: Phosphatidylserine <=> Phosphatidylethanolamine. Phosphatidylserine <=> Phosphatidylethanolamine + CO2 (R02055, EC 4.1.1.65). Catalysed by phosphatidylserine decarboxylase: LAJ19_02105.

## Reaction sequence 76
Step 1: Starch <=> D-Glucose 1-phosphate. Starch + Orthophosphate <=> Amylose + D-Glucose 1-phosphate (R02111, EC 2.4.1.1). Catalysed by glycogen phosphorylase: glgP (LAJ19_04130); 4-alpha-glucanotransferase: malQ (LAJ19_05645).
Step 2: D-Glucose 1-phosphate <=> D-Glucose 6-phosphate (R08639, EC 5.4.2.2). Catalysed by phosphoglucomutase: pgm (LAJ19_10605).

## Reaction sequence 77 (genes listed for only part of it)
Step 1: UDP-glucose <=> UDP-glucuronate. UDP-glucose + H2O + 2 NAD+ <=> UDP-glucuronate + 2 NADH + 2 H+ (R00286, EC 1.1.1.22). Catalysed by UDPglucose 6-dehydrogenase: LAJ19_14230.
Step 2: UDP-glucuronate <=> UDP-D-xylose. UDP-glucuronate <=> UDP-D-xylose + CO2 (R01384, EC 4.1.1.35). Catalysed by UDP-glucuronate decarboxylase: LAJ19_14225.
Step 3: UDP-D-xylose <=> UDP-L-arabinose. Reaction R01473. No gene is listed for this step.

## Reaction sequence 78 (genes listed for only part of it)
Step 1: Lycopene <=> gamma-Carotene (R05341, EC 5.5.1.19). Catalysed by lycopene beta-cyclase: LAJ19_06860; lycopene beta-cyclase: LAJ19_10915.
Step 2: gamma-Carotene <=> beta-Carotene (R03824, EC 5.5.1.19). Catalysed by lycopene beta-cyclase: LAJ19_06860; lycopene beta-cyclase: LAJ19_10915.
Step 3: beta-Carotene => beta-Cryptoxanthin. Reaction R07558. No gene is listed for this step.
Step 4: beta-Cryptoxanthin => Zeaxanthin. Reaction R07559. No gene is listed for this step.

## Further reactions
Propenoyl-CoA <=> Propanoyl-CoA. Propanoyl-CoA + NADP+ <=> Propenoyl-CoA + NADPH + H+ (R00919, EC 1.3.1.-). Catalysed by acrylyl-CoA reductase (NADPH): LAJ19_06965.
Catechol <=> 2-Hydroxymuconate semialdehyde. Catechol + Oxygen <=> 2-Hydroxymuconate semialdehyde (R00816, EC 1.13.11.2). Catalysed by catechol 2,3-dioxygenase: LAJ19_16535, LAJ19_16545, LAJ19_19610.
2-Hydroxymuconate <=> gamma-Oxalocrotonate (R03966, EC 5.3.2.6). Catalysed by 4-oxalocrotonate tautomerase: pptA (LAJ19_19625).
4-Methylcatechol <=> 2-Hydroxy-5-methyl-cis,cis-muconic semialdehyde. 4-Methylcatechol + Oxygen <=> 2-Hydroxy-5-methyl-cis,cis-muconic semialdehyde (R05295, EC 1.13.11.2). Catalysed by catechol 2,3-dioxygenase: LAJ19_16535, LAJ19_16545, LAJ19_19610.
2-Hydroxy-5-methyl-cis,cis-muconate <=> 2-Oxo-5-methyl-cis-muconate (R05389, EC 5.3.2.6). Catalysed by 4-oxalocrotonate tautomerase: pptA.
3-Oxo-OPC8-CoA <=> OPC6-CoA. OPC6-CoA + Acetyl-CoA <=> CoA + 3-Oxo-OPC8-CoA (R07891, EC 2.3.1.16). Catalysed by acetyl-CoA acyltransferase: LAJ19_07670, LAJ19_08935.
3-Oxo-OPC6-CoA <=> OPC4-CoA. OPC4-CoA + Acetyl-CoA <=> CoA + 3-Oxo-OPC6-CoA (R07895, EC 2.3.1.16). Catalysed by acetyl-CoA acyltransferase: LAJ19_07670, LAJ19_08935.
3-Oxo-OPC4-CoA <=> (+)-7-Isojasmonic acid CoA. (+)-7-Isojasmonic acid CoA + Acetyl-CoA <=> CoA + 3-Oxo-OPC4-CoA (R07899, EC 2.3.1.16). Catalysed by acetyl-CoA acyltransferase: LAJ19_07670, LAJ19_08935.
Pyruvate <=> Phosphoenolpyruvate. ATP + Pyruvate + H2O <=> AMP + Phosphoenolpyruvate + Orthophosphate (R00199, EC 2.7.9.2). Catalysed by pyruvate, water dikinase: ppsA (LAJ19_08915).
(R)-(Homo)2-citrate <=> cis-(Homo)2-aconitate. (R)-(Homo)2-citrate <=> cis-(Homo)2-aconitate + H2O (R10392, EC 4.2.1.114). Catalysed by methanogen homoaconitase large subunit: LAJ19_06390; methanogen homoaconitase small subunit: LAJ19_06385.
cis-(Homo)2-aconitate <=> (-)-threo-Iso(homo)2-citrate. cis-(Homo)2-aconitate + H2O <=> (-)-threo-Iso(homo)2-citrate (R10393, EC 4.2.1.114). Catalysed by methanogen homoaconitase large subunit: LAJ19_06390; methanogen homoaconitase small subunit: LAJ19_06385.
(R)-(Homo)2-citrate <=> (-)-threo-Iso(homo)2-citrate (R10391, EC 4.2.1.114). Catalysed by methanogen homoaconitase large subunit: LAJ19_06390; methanogen homoaconitase small subunit: LAJ19_06385.
(R)-(Homo)3-citrate <=> cis-(Homo)3-aconitate. (R)-(Homo)3-citrate <=> cis-(Homo)3-aconitate + H2O (R10395, EC 4.2.1.114). Catalysed by methanogen homoaconitase large subunit: LAJ19_06390; methanogen homoaconitase small subunit: LAJ19_06385.
cis-(Homo)3-aconitate <=> (-)-threo-Iso(homo)3-citrate. cis-(Homo)3-aconitate + H2O <=> (-)-threo-Iso(homo)3-citrate (R10396, EC 4.2.1.114). Catalysed by methanogen homoaconitase large subunit: LAJ19_06390; methanogen homoaconitase small subunit: LAJ19_06385.
(R)-(Homo)3-citrate <=> (-)-threo-Iso(homo)3-citrate (R10394, EC 4.2.1.114). Catalysed by methanogen homoaconitase large subunit: LAJ19_06390; methanogen homoaconitase small subunit: LAJ19_06385.
(2S)-Ethylmalonyl-CoA <=> (2R)-Ethylmalonyl-CoA (R09979, EC 5.1.99.1). Catalysed by methylmalonyl-CoA/ethylmalonyl-CoA epimerase: LAJ19_04685.
2-Oxoglutarate <=> L-Glutamate. L-Glutamate + NADP+ + H2O <=> 2-Oxoglutarate + Ammonia + NADPH + H+ (R00248, EC 1.4.1.13, 1.4.1.3). Catalysed by glutamate dehydrogenase (NAD(P)+): LAJ19_00630, LAJ19_00635, LAJ19_17005; glutamate synthase (NADPH) large chain: LAJ19_01065; glutamate synthase (NADPH) small chain: LAJ19_01070.
D-Erythrose 4-phosphate + Glycerone phosphate <=> Sedoheptulose 1,7-bisphosphate. Sedoheptulose 1,7-bisphosphate <=> Glycerone phosphate + D-Erythrose 4-phosphate (R01829, EC 4.1.2.13). Catalysed by fructose-bisphosphate aldolase, class II: fba, LAJ19_13875.
5'-Methylthioadenosine <=> 5-Methylthio-D-ribose. 5'-Methylthioadenosine + H2O <=> Adenine + 5-Methylthio-D-ribose (R01401, EC 3.2.2.9). Catalysed by adenosylhomocysteine nucleosidase: LAJ19_04030.
5'-Methylthioadenosine <=> S-Methyl-5-thio-D-ribose 1-phosphate. 5'-Methylthioadenosine + Orthophosphate <=> Adenine + S-Methyl-5-thio-D-ribose 1-phosphate (R01402, EC 2.4.2.28). Catalysed by purine-nucleoside/S-methyl-5'-thioadenosine phosphorylase / adenosine deaminase: pgeF.
trans-Anhydromevalonate 5-phosphate <=> Isopentenyl phosphate. trans-Anhydromevalonate 5-phosphate <=> Isopentenyl phosphate + CO2 (R12895, EC 4.1.1.126). Catalysed by flavin prenyltransferase: LAJ19_12685.
(5S,6S)-6-Amino-5-hydroxycyclohexa-1,3-diene-1-carboxylate <=> (1R,6S)-6-Amino-5-oxocyclohex-2-ene-1-carboxylate (R09707, EC 5.3.3.17). Catalysed by trans-2,3-dihydro-3-hydroxyanthranilate isomerase: LAJ19_14520.
5-Aminopentanoate <=> 5-Oxopentanoate. 5-Aminopentanoate + 2-Oxoglutarate <=> 5-Oxopentanoate + L-Glutamate (R02274, EC 2.6.1.48). Catalysed by 4-aminobutyrate aminotransferase / (S)-3-amino-2-methylpropionate transaminase / 5-aminovalerate transaminase: gabT.
5-Oxopentanoate <=> Glutarate. 5-Oxopentanoate + NAD+ + H2O <=> Glutarate + NADH + H+ (R02401, EC 1.2.1.20). Catalysed by succinate-semialdehyde dehydrogenase / glutarate-semialdehyde dehydrogenase: LAJ19_08025, LAJ19_15945.
(S)-2-Hydroxyglutarate <=> 2-Oxoglutarate. (S)-2-Hydroxyglutarate + Quinone <=> 2-Oxoglutarate + Hydroquinone (R12217, EC 1.1.5.13). Catalysed by (S)-2-hydroxyglutarate dehydrogenase: lhgO (LAJ19_14280).
Glutaryl-CoA <=> Crotonoyl-CoA. Glutaryl-CoA + Electron-transferring flavoprotein <=> Crotonoyl-CoA + Reduced electron-transferring flavoprotein + CO2 (R02488, EC 1.3.8.6). Catalysed by glutaryl-CoA dehydrogenase: LAJ19_18795.
Chorismate <=> Isochorismate (R01717, EC 5.4.4.2). Catalysed by isochorismate synthase: LAJ19_18150.
(1R,6R)-6-Hydroxy-2-succinylcyclohexa-2,4-diene-1-carboxylate <=> 2-Succinylbenzoate. 2-Succinylbenzoate + H2O <=> (1R,6R)-6-Hydroxy-2-succinylcyclohexa-2,4-diene-1-carboxylate (R04031, EC 4.2.1.113). Catalysed by o-succinylbenzoate synthase: menC (LAJ19_01265).
1,4-Dihydroxy-2-naphthoyl-CoA <=> 1,4-Dihydroxy-2-naphthoate. 1,4-Dihydroxy-2-naphthoyl-CoA + H2O <=> 1,4-Dihydroxy-2-naphthoate + CoA (R07262, EC 3.1.2.28). Catalysed by 1,4-dihydroxy-2-naphthoyl-CoA hydrolase: LAJ19_13195, LAJ19_14510.
L-2-Aminoadipate <=> 2-Oxoadipate. L-2-Aminoadipate + 2-Oxoglutarate <=> 2-Oxoadipate + L-Glutamate (R01939, EC 2.6.1.39). Catalysed by 2-aminoadipate transaminase: LAJ19_11655.
Precorrin 2 <=> Precorrin 3A. S-Adenosyl-L-methionine + Precorrin 2 <=> S-Adenosyl-L-homocysteine + Precorrin 3A + H+ (R03948, EC 2.1.1.130). Catalysed by precorrin-2/cobalt-factor-2 C20-methyltransferase: cobI.
Precorrin 4 <=> Precorrin 5. S-Adenosyl-L-methionine + Precorrin 4 <=> S-Adenosyl-L-homocysteine + Precorrin 5 (R05181, EC 2.1.1.133). Catalysed by precorrin-4/cobalt-precorrin-4 C11-methyltransferase: cobM.
Precorrin 8X <=> Hydrogenobyrinate (R05177, EC 5.4.99.61). Catalysed by precorrin-8X/cobalt-precorrin-8 methylmutase: LAJ19_14600.
Hydrogenobyrinate <=> Hydrogenobyrinate a,c diamide. Hydrogenobyrinate + 2 L-Glutamine + 2 ATP + 2 H2O <=> Hydrogenobyrinate a,c diamide + 2 Orthophosphate + 2 L-Glutamate + 2 ADP (R05224, EC 6.3.5.9). Catalysed by cobyrinic acid a,c-diamide synthase: LAJ19_18970.
Hydrogenobyrinate a,c diamide <=> Cob(II)yrinate a,c diamide. Hydrogenobyrinate a,c diamide + Cobalt ion + ATP + H2O <=> Cob(II)yrinate a,c diamide + Orthophosphate + ADP + H+ (R05227, EC 6.6.1.2). Catalysed by cobaltochelatase CobN: cobN (LAJ19_18960).
D-Glycerate <=> 2-Phospho-D-glycerate. D-Glycerate + ATP <=> 2-Phospho-D-glycerate + ADP (R08572, EC 2.7.1.165). Catalysed by glycerate 2-kinase: LAJ19_19515.
Uridine <=> alpha-D-Ribose 1-phosphate. Uridine + Orthophosphate <=> Uracil + alpha-D-Ribose 1-phosphate (R01876, EC 2.4.2.2). Catalysed by pyrimidine-nucleoside phosphorylase: LAJ19_13795.
Demethylmenaquinol <=> Menaquinol. Demethylmenaquinol + S-Adenosyl-L-methionine <=> Menaquinol + S-Adenosyl-L-homocysteine (R09736, EC 2.1.1.163). Catalysed by demethylmenaquinone methyltransferase / 2-methoxy-6-polyprenyl-1,4-benzoquinol methylase: ubiE (LAJ19_12120).
4-Hydroxybenzoate + all-trans-Polyprenyl diphosphate <=> 4-Hydroxy-3-polyprenylbenzoate. all-trans-Polyprenyl diphosphate + 4-Hydroxybenzoate <=> 4-Hydroxy-3-polyprenylbenzoate + Diphosphate (R05000, EC 2.5.1.39). Catalysed by 4-hydroxybenzoate polyprenyltransferase: ubiA (LAJ19_13590).
4-Hydroxy-3-polyprenylbenzoate <=> 2-Polyprenylphenol. 2-Polyprenylphenol + CO2 <=> 4-Hydroxy-3-polyprenylbenzoate (R04985, EC 4.1.1.98). Catalysed by 4-hydroxy-3-polyprenylbenzoate decarboxylase: LAJ19_13560; flavin prenyltransferase: LAJ19_12685.
2-Methoxy-6-all-trans-polyprenyl-1,4-benzoquinol <=> 5-Methoxy-2-methyl-3-(all-trans-polyprenyl)benzene-1,4-diol. S-Adenosyl-L-methionine + 2-Methoxy-6-all-trans-polyprenyl-1,4-benzoquinol <=> S-Adenosyl-L-homocysteine + 5-Methoxy-2-methyl-3-(all-trans-polyprenyl)benzene-1,4-diol (R09737, EC 2.1.1.201). Catalysed by demethylmenaquinone methyltransferase / 2-methoxy-6-polyprenyl-1,4-benzoquinol methylase: ubiE.
Xylitol <=> D-Xylulose. Xylitol + NAD+ <=> D-Xylulose + NADH + H+ (R01896, EC 1.1.1.14). Catalysed by L-iditol 2-dehydrogenase: LAJ19_18025, LAJ19_19150.
D-Xylulose <=> D-Xylulose 5-phosphate. ATP + D-Xylulose <=> ADP + D-Xylulose 5-phosphate (R01639, EC 2.7.1.17). Catalysed by xylulokinase: xylB (LAJ19_11940), LAJ19_14745, LAJ19_18030.
trans-Cinnamate <=> cis-3-(3-Carboxyethenyl)-3,5-cyclohexadiene-1,2-diol. trans-Cinnamate + Oxygen + NADH + H+ <=> cis-3-(3-Carboxyethenyl)-3,5-cyclohexadiene-1,2-diol + NAD+ (R06783, EC 1.14.12.19). Catalysed by 3-phenylpropionate/trans-cinnamate dioxygenase ferredoxin component: LAJ19_09835.
D-Fructose 6-phosphate <=> D-Mannose 6-phosphate. D-Mannose 6-phosphate <=> D-Fructose 6-phosphate (R00772, EC 5.3.1.8). Catalysed by mannose-6-phosphate isomerase: LAJ19_16905, LAJ19_17785.
Oxaloacetate <=> L-Aspartate. L-Aspartate + 2-Oxoglutarate <=> Oxaloacetate + L-Glutamate (R00355, EC 2.6.1.1). Catalysed by aspartate aminotransferase: LAJ19_07900; aspartate aminotransferase: LAJ19_21105.
Anthraniloyl-CoA <=> 2-Methylquinolin-4-ol. Anthraniloyl-CoA + 2 Malonyl-CoA <=> 2-Methylquinolin-4-ol + 3 CO2 + 3 CoA (R12049, EC 2.3.1.-). Catalysed by acyl carrier protein: acpP (LAJ19_10655).
Indoleglycerol phosphate <=> Indole. Indoleglycerol phosphate <=> Indole + D-Glyceraldehyde 3-phosphate (R02340, EC 4.2.1.20). Catalysed by tryptophan synthase alpha chain: trpA; tryptophan synthase beta chain: trpB.
Acetate <=> Acetyl-CoA. ATP + Acetate + CoA <=> AMP + Diphosphate + Acetyl-CoA (R00235, EC 6.2.1.1). Catalysed by acetyl-CoA synthetase: acs (LAJ19_01820), LAJ19_12260.
L-Gulonate <=> L-Gulono-1,4-lactone. L-Gulono-1,4-lactone + H2O <=> L-Gulonate (R02933, EC 3.1.1.17). Catalysed by gluconolactonase: LAJ19_11410.
Pyridoxine phosphate <=> Pyridoxal phosphate. Pyridoxine phosphate + Oxygen <=> Hydrogen peroxide + Pyridoxal phosphate (R00278, EC 1.4.3.5). Catalysed by pyridoxamine 5'-phosphate oxidase: pdxH (LAJ19_04730).
Thiamin monophosphate <=> Thiamine. Thiamin monophosphate + H2O <=> Thiamine + Orthophosphate (R02135, EC 3.1.3.100). Catalysed by ribosome biogenesis GTPase / thiamine phosphate phosphatase: rsgA (LAJ19_18665).
Thiamine <=> Thiamin diphosphate. ATP + Thiamine <=> AMP + Thiamin diphosphate (R00619, EC 2.7.6.2). Catalysed by thiamine pyrophosphokinase: LAJ19_03505.
L-Tryptophan <=> Tryptamine. L-Tryptophan <=> Tryptamine + CO2 (R00685, EC 4.1.1.105, 4.1.1.28). Catalysed by aromatic-L-amino-acid/L-tryptophan decarboxylase: LAJ19_18530.
2-trans,6-trans-Farnesal <=> Farnesoic acid. 2-trans,6-trans-Farnesal + NAD+ + H2O <=> Farnesoic acid + NADH + H+ (R08146, EC 1.2.1.3). Catalysed by aldehyde dehydrogenase (NAD+): LAJ19_11300.
Isocitrate <=> Glyoxylate. Isocitrate <=> Succinate + Glyoxylate (R00479, EC 4.1.3.1). Catalysed by isocitrate/methylisocitrate lyase: aceA.
L-Threonine <=> 2-Oxobutanoate. L-Threonine <=> 2-Oxobutanoate + Ammonia (R00996, EC 4.3.1.19). Catalysed by threonine dehydratase: ilvA (LAJ19_12430), LAJ19_21285.
(Gal)1 (GlcNAc)2 (S)1 <=> (Gal)1 (GlcNAc)1 (S)1. G13074 + H2O <=> G01391 + N-Acetyl-D-glucosamine (R07809, EC 3.2.1.52). Catalysed by hexosaminidase: LAJ19_06615.
(Gal)1 (GlcNAc)2 (S)2 <=> (Gal)1 (GlcNAc)1 (S)1. G13073 + H2O <=> G01391 + N-Acetyl-D-glucosamine 6-sulfate (R07810, EC 3.2.1.52). Catalysed by hexosaminidase: LAJ19_06615.
7,8-Dihydroneopterin 3'-triphosphate <=> 6-Pyruvoyltetrahydropterin. 7,8-Dihydroneopterin 3'-triphosphate <=> 6-Pyruvoyltetrahydropterin + Triphosphate (R04286, EC 4.2.3.12). Catalysed by 6-pyruvoyltetrahydropterin/6-carboxytetrahydropterin synthase: LAJ19_12735, LAJ19_21340.
N-Acetyl-D-mannosamine <=> N-Acetyl-D-mannosamine 6-phosphate. ATP + N-Acetyl-D-mannosamine <=> ADP + N-Acetyl-D-mannosamine 6-phosphate (R02705, EC 2.7.1.60). Catalysed by N-acylmannosamine kinase: LAJ19_05305.
L-Tyrosine <=> Tyramine. L-Tyrosine <=> Tyramine + CO2 (R00736, EC 4.1.1.28). Catalysed by aromatic-L-amino-acid/L-tryptophan decarboxylase: LAJ19_18530.
Ammonia <=> L-Glutamine. ATP + L-Glutamate + Ammonia <=> ADP + Orthophosphate + L-Glutamine (R00253, EC 6.3.1.2). Catalysed by glutamine synthetase: LAJ19_08590, glnA (LAJ19_08595), LAJ19_16090.
(2R)-O-Phospho-3-sulfolactate <=> (2R)-3-Sulfolactate. (2R)-O-Phospho-3-sulfolactate + H2O <=> (2R)-3-Sulfolactate + Orthophosphate (R05789, EC 3.1.3.71). Catalysed by 2-phosphosulfolactate phosphatase: LAJ19_04210.
(2R)-3-Sulfolactate <=> 3-Sulfopyruvate. (2R)-3-Sulfolactate + NAD+ <=> 3-Sulfopyruvate + NADH + H+ (R07136, EC 1.1.1.37). Catalysed by malate dehydrogenase: LAJ19_10175.
L-Arginine <=> L-Ornithine + Urea. L-Arginine + H2O <=> L-Ornithine + Urea (R00551, EC 3.5.3.1). Catalysed by arginase: rocF (LAJ19_01235).
Sedoheptulose 7-phosphate <=> D-glycero-beta-D-manno-Heptose 7-phosphate (R05645, EC 5.3.1.28). Catalysed by D-sedoheptulose 7-phosphate isomerase: LAJ19_13820.
L-Tyrosine <=> 3-(4-Hydroxyphenyl)pyruvate. L-Tyrosine + 2-Oxoglutarate <=> 3-(4-Hydroxyphenyl)pyruvate + L-Glutamate (R00734, EC 2.6.1.1, 2.6.1.9). Catalysed by aspartate aminotransferase: LAJ19_07900; aspartate aminotransferase: LAJ19_21105; histidinol-phosphate aminotransferase: LAJ19_01630, LAJ19_18980.
3-Oxopropanoate <=> Acetyl-CoA. 3-Oxopropanoate + CoA + NAD+ <=> Acetyl-CoA + CO2 + NADH + H+ (R00705, EC 1.2.1.18, 1.2.1.27). Catalysed by malonate-semialdehyde dehydrogenase (acetylating) / methylmalonate-semialdehyde dehydrogenase: LAJ19_19460.
3-Oxopropanoate <=> Acetyl-CoA. 3-Oxopropanoate + CoA + NADP+ <=> Acetyl-CoA + CO2 + NADPH + H+ (R00706, EC 1.2.1.18). Catalysed by malonate-semialdehyde dehydrogenase (acetylating) / methylmalonate-semialdehyde dehydrogenase: LAJ19_19460.
L-Ribulose 5-phosphate <=> D-Xylulose 5-phosphate (R05850, EC 5.1.3.4). Catalysed by L-ribulose-5-phosphate 4-epimerase: LAJ19_19135.
Acetoacetate <=> (R)-3-Hydroxybutanoate. (R)-3-Hydroxybutanoate + NAD+ <=> Acetoacetate + NADH + H+ (R01361, EC 1.1.1.30). Catalysed by 3-hydroxybutyrate dehydrogenase: LAJ19_08195.
L-Serine <=> Pyruvate. L-Serine <=> Pyruvate + Ammonia (R00220, EC 4.3.1.17, 4.3.1.19). Catalysed by L-serine dehydratase: sdaAA (LAJ19_06815), sdaAB (LAJ19_06855); threonine dehydratase: ilvA, LAJ19_21285.
3-Aminopropanal <=> beta-Alanine. 3-Aminopropanal + NAD+ + H2O <=> beta-Alanine + NADH + H+ (R00904, EC 1.2.1.3). Catalysed by aldehyde dehydrogenase (NAD+): LAJ19_11300.
D-Glucose 1-phosphate <=> CDP-glucose. CTP + D-Glucose 1-phosphate <=> Diphosphate + CDP-glucose (R00956, EC 2.7.7.33). Catalysed by glucose-1-phosphate cytidylyltransferase: rfbF (LAJ19_14285).
1D-myo-Inositol 3-phosphate <=> myo-Inositol. 1D-myo-Inositol 3-phosphate + H2O <=> myo-Inositol + Orthophosphate (R01187, EC 3.1.3.25). Catalysed by myo-inositol-1(or 4)-monophosphatase: LAJ19_08810.
N4-Acetylaminobutanal <=> 4-Acetamidobutanoate. N4-Acetylaminobutanal + NAD+ + H2O <=> 4-Acetamidobutanoate + NADH + H+ (R05050, EC 1.2.1.3). Catalysed by aldehyde dehydrogenase (NAD+): LAJ19_11300.
5-Hydroxy-L-tryptophan <=> Serotonin. 5-Hydroxy-L-tryptophan <=> Serotonin + CO2 (R02701, EC 4.1.1.28). Catalysed by aromatic-L-amino-acid/L-tryptophan decarboxylase: LAJ19_18530.
3,4-Dihydroxy-L-phenylalanine <=> Dopamine. 3,4-Dihydroxy-L-phenylalanine <=> Dopamine + CO2 (R02080, EC 4.1.1.28). Catalysed by aromatic-L-amino-acid/L-tryptophan decarboxylase: LAJ19_18530.
2-Oxo-2,3-dihydrofuran-5-acetate <=> 3-Oxoadipate. 2-Oxo-2,3-dihydrofuran-5-acetate + H2O <=> 3-Oxoadipate (R02991, EC 3.1.1.24). Catalysed by 3-oxoadipate enol-lactonase: LAJ19_08035.
1-Acyl-sn-glycerol 3-phosphate <=> Phosphatidate. Phosphatidate + CoA <=> 1-Acyl-sn-glycerol 3-phosphate + Acyl-CoA (R02241, EC 2.3.1.51). Catalysed by 1-acyl-sn-glycerol-3-phosphate acyltransferase: LAJ19_01555, LAJ19_17385.
UDP-2-acetamido-2,6-dideoxy-beta-L-talose <=> UDP-N-acetyl-beta-L-fucosamine (R10676, EC 5.1.3.28). Catalysed by UDP-N-acetyl-L-fucosamine synthase: wecB (LAJ19_00315).
Sedoheptulose 7-phosphate <=> D-glycero-alpha-D-manno-Heptose 7-phosphate (R09769, EC 5.3.1.28). Catalysed by D-sedoheptulose 7-phosphate isomerase: LAJ19_13820.
delta-Carotene <=> alpha-Carotene (R06962, EC 5.5.1.19). Catalysed by lycopene beta-cyclase: LAJ19_06860.
3-(Methylthio)propanoyl-CoA <=> 3-(Methylthio)acryloyl-CoA. 3-(Methylthio)propanoyl-CoA + Acceptor <=> 3-(Methylthio)acryloyl-CoA + Reduced acceptor (R11130, EC 1.3.99.41). Catalysed by 3-(methylsulfanyl)propanoyl-CoA dehydrogenase: LAJ19_00045.
1,6-Anhydro-N-acetyl-beta-muramate <=> N-Acetylmuramic acid 6-phosphate. ATP + 1,6-Anhydro-N-acetyl-beta-muramate + H2O <=> ADP + N-Acetylmuramic acid 6-phosphate (R12755, EC 2.7.1.170). Catalysed by anhydro-N-acetylmuramic acid kinase: LAJ19_18750.
3-Phospho-D-glycerate <=> 3-Phosphonooxypyruvate. 3-Phospho-D-glycerate + NAD+ <=> 3-Phosphonooxypyruvate + NADH + H+ (R01513, EC 1.1.1.95). Catalysed by D-3-phosphoglycerate dehydrogenase / 2-oxoglutarate reductase: serA (LAJ19_07295).
Chorismate <=> Prephenate (R01715, EC 5.4.99.5). Catalysed by 3-deoxy-7-phosphoheptulonate synthase / chorismate mutase: LAJ19_09315.
Prephenate <=> Phenylpyruvate. Prephenate <=> Phenylpyruvate + H2O + CO2 (R01373, EC 4.2.1.51). Catalysed by prephenate dehydratase: LAJ19_06310.
Phenylpyruvate <=> L-Phenylalanine. L-Phenylalanine + 2-Oxoglutarate <=> Phenylpyruvate + L-Glutamate (R00694, EC 2.6.1.1, 2.6.1.9). Catalysed by aspartate aminotransferase: LAJ19_07900; aspartate aminotransferase: LAJ19_21105; histidinol-phosphate aminotransferase: LAJ19_01630, LAJ19_18980.
Prephenate <=> 3-(4-Hydroxyphenyl)pyruvate. Prephenate + NAD+ <=> 3-(4-Hydroxyphenyl)pyruvate + CO2 + NADH + H+ (R01728, EC 1.3.1.12). Catalysed by prephenate dehydrogenase: LAJ19_05855.
alpha-D-Glucose 6-phosphate <=> D-Glucose 1-phosphate. D-Glucose 1-phosphate <=> alpha-D-Glucose 6-phosphate (R00959, EC 5.4.2.2). Catalysed by phosphoglucomutase: pgm.

This pathway is Metabolic pathways - Deinococcus taeanensis.
KEGG pathway dtae01100
